De Novo Triacylglycerol Biosynthesis TG(20:2(11Z,14Z)/18:3(9Z,12Z,15Z)/18:4(6Z,9Z,12Z,15Z)) (SMP0160279)

Organism: Bos taurus
Category: Metabolite Pathway / Metabolic
Propagated by homology from SMP0034629

Summary:
A triglyceride (TG, triacylglycerol, TAG, or triacylglyceride) is an ester derived from glycerol and three fatty acids. Triglycerides are the main constituents of body fat in humans and other animals, as well as vegetable fat. They are also present in the blood to enable the bidirectional transference of adipose fat and blood glucose from the liver, and are a major component of human skin oils. (Wikipedia) De novo biosynthesis of triglycerides is also known as the phosphatidic acid pathway, and it is mainly associated with the liver and adipose tissue. All membrane-localized enzymes are coloured dark green in the image. First, dihydroxyacetone phosphate (or glycerone phosphate) from glycolysis is used by the cytosolic enzyme glycerol-3-phosphate dehydrogenase [NAD(+)] to synthesize sn-glycerol 3-phosphate. Second, the mitochondrial outer membrane enzyme glycerol-3-phosphate acyltransferase esterifies an acyl-group to the sn-1 position of sn-glycerol 3-phosphate to form 1-acyl-sn-glycerol 3-phosphate (lysophosphatidic acid or LPA). The next three steps are localized to the endoplasmic reticulum membrane. The enzyme 1-acyl-sn-glycerol-3-phosphate acyltransferase converts LPA into phosphatidic acid (1,2-diacyl-sn-glycerol 3-phosphate) by esterifying an acyl-group to the sn-2 position of the glycerol backbone. Next, magnesium-dependent phosphatidate phosphatase catalyzes the conversion of phosphatidic acid into diacylglycerol. Last, the enzyme diacylglycerol O-acyltransferase synthesizes triacylglycerol from diacylglycerol and a fatty acyl-CoA.

Reactions among these elements:
1. Dihydroxyacetone phosphate + NADH => Glycerol 3-phosphate + NAD; catalyst: Glycerol-3-phosphate dehydrogenase [NAD(+)], cytoplasmic (GPD1)
2. Eicosadienoyl-CoA + Glycerol 3-phosphate => Coenzyme A + LysoPA(20:2(11Z,14Z)/0:0); catalyst: Glycerol-3-phosphate acyltransferase (GNPAT)
3. LysoPA(20:2(11Z,14Z)/0:0) + α-Linolenoyl-CoA => Coenzyme A + PA(20:2(11Z,14Z)/18:3(9Z,12Z,15Z)); catalyst: 1-Acyl-sn-glycerol-3-phosphate acyltransferase
4. PA(20:2(11Z,14Z)/18:3(9Z,12Z,15Z)) + Water => DG(20:2(11Z,14Z)/18:3(9Z,12Z,15Z)/0:0) + Phosphate; catalyst: Phosphatidate phosphatase
5. DG(20:2(11Z,14Z)/18:3(9Z,12Z,15Z)/0:0) + Stearidonoyl-CoA => TG(20:2(11Z,14Z)/18:3(9Z,12Z,15Z)/18:4(6Z,9Z,12Z,15Z)) + Coenzyme A; catalyst: Diacylglycerol O-acyltransferase

Proteins:
Glycerol-3-phosphate dehydrogenase [NAD(+)], cytoplasmic (GPD1, Q5EA88)

Metabolites:
Coenzyme A; DG(20:2(11Z,14Z)/18:3(9Z,12Z,15Z)/0:0); Dihydroxyacetone phosphate; Eicosadienoyl-CoA; Glycerol 3-phosphate; Hydrogen Ion; LysoPA(20:2(11Z,14Z)/0:0); NAD; NADH; PA(20:2(11Z,14Z)/18:3(9Z,12Z,15Z)); Phosphate; Stearidonoyl-CoA; TG(20:2(11Z,14Z)/18:3(9Z,12Z,15Z)/18:4(6Z,9Z,12Z,15Z)); Water; α-Linolenoyl-CoA

References:
PMID 16305752, PMID 16276094, PMID 11860120, PMID 19393038, PMID 11827942, PMID 12077321